Organism: Saccharomyces cerevisiae S288C
Source: YMDB

Reactions of these enzymes among the pathway's metabolites:
1. PA(14:1(9Z)/16:0) + Hydrogen Ion + Cytidine triphosphate => Pyrophosphate + CDP-DG(14:1(9Z)/16:0); enzyme: Phosphatidate cytidylyltransferase (CDS1), Phosphatidate cytidylyltransferase, mitochondrial (TAM41)
2. CDP-DG(14:1(9Z)/16:0) + Glycerol 3-phosphate => PGP(14:1(9Z)/16:0) + Hydrogen Ion + Cytidine monophosphate; enzyme: CDP-diacylglycerol--glycerol-3-phosphate 3-phosphatidyltransferase (PGS1)
3. PGP(14:1(9Z)/16:0) + Water => Phosphate + PG(14:1(9Z)/16:0); enzyme: Phosphatidylglycerophosphatase GEP4, mitochondrial (GEP4)
4. PG(14:1(9Z)/16:0) + CDP-DG(16:0/26:1(11Z)) => Cytidine monophosphate + Hydrogen Ion + CL(14:1(9Z)/16:0/16:0/26:1(11Z)); enzyme: Cardiolipin synthase (CRD1)
5. CL(14:1(9Z)/16:0/16:0/26:1(11Z)) => 1-MLCL(0:0/14:1(9Z)/16:0/16:0); enzyme: Cld1p (N1P9W4)
6. 2-MLCL(14:1(9Z)/16:0/16:0/0:0) => CL(14:1(9Z)/16:0/16:0/26:1(11Z)); enzyme: Taz1p (N1NWI7)

Proteins:
Probable 1-acyl-sn-glycerol-3-phosphate acyltransferase (SLC1, YDL052C, P33333); Glycerol-3-phosphate O-acyltransferase 1 (GPT1, YBL011W, P32784); Glycerol-3-phosphate O-acyltransferase 2 (GPT2, YKR067W, P36148); Lysophospholipid acyltransferase (ALE1, YOR175C, Q08548); CDP-diacylglycerol--glycerol-3-phosphate 3-phosphatidyltransferase (PGS1, YCL004W, P25578); Phosphatidate cytidylyltransferase (CDS1, YBR029C, P38221); Cardiolipin synthase (CRD1, YDL142C, Q07560); Lipase 5 (TGL5, YOR081C, Q12043); Lipase 4 (TGL4, YKR089C, P36165); Phosphatidylglycerophosphatase GEP4, mitochondrial (GEP4, YHR100C, P38812); Taz1p (N1NWI7); Cld1p (N1P9W4); Mitochondrial distribution and morphology protein 35 (MDM35, YKL053C-A, O60200); Mitochondrial distribution and morphology protein 10 (MDM10, YAL010C, P18409); Maintenance of mitochondrial morphology protein 1 (MMM1, YLL006W, P41800); Mitochondrial distribution and morphology protein 34 (MDM34, YGL219C, P53083); Phosphatidate cytidylyltransferase, mitochondrial (TAM41, YGR046W, P53230); Protein UPS1, mitochondrial (UPS1, YLR193C, Q05776); Lysophosphatidic acid:oleoyl-CoA acyltransferase 1 (LOA1, YPR139C, Q06508); Mitochondrial distribution and morphology protein 12 (MDM12, YOL009C, Q92328)

Metabolites:
Coenzyme A; Glycerol 3-phosphate; Pyrophosphate; LPA(16:0/0:0); Cytidine triphosphate; Palmityl-CoA; Dihydroxyacetone phosphate; Cytidine monophosphate; NADPH; NADP; hexadec-2-enoyl-CoA; palmitoyl-CoA; hydron; water; phosphate; PA(14:1(9Z)/16:0); PA(16:0/16:1(9Z)); CL(14:1(9Z)/16:0/16:0/26:1(11Z)); 1-MLCL(0:0/14:1(9Z)/16:0/16:0); 2-MLCL(14:1(9Z)/16:0/16:0/0:0); CDP-DG(14:1(9Z)/16:0); CDP-DG(16:0/26:1(11Z)); PGP(14:1(9Z)/16:0); PG(14:1(9Z)/16:0); Glycerone phosphate

Pathway: Cardiolipin Biosynthesis CL(14:1(9Z)/16:0/16:0/26:1(11Z)) (PW011005)